Fatty acid metabolism - Serratia sp. FGI94
KEGG pathway smaf01212
Organism: Serratia sp. FGI94 (Prokaryotes > Bacteria > Enterobacteria > Serratia)
Projected from a reference pathway through KEGG orthologs, so not all of it need apply to this organism.
Class: Pathway map

Fatty acid biosynthesis, elongation (module M00083, complete in this genome):
Step 1: Acetyl-[acyl-carrier protein] + Malonyl-[acyl-carrier protein] => Acetoacetyl-[acp]. Acetyl-[acyl-carrier protein] + Malonyl-[acyl-carrier protein] <=> Acetoacetyl-[acp] + CO2 + Acyl-carrier protein (R04355, EC 2.3.1.179, 2.3.1.41). Catalysed by 3-oxoacyl-[acyl-carrier-protein] synthase I: D781_0866, D781_3155; 3-oxoacyl-[acyl-carrier-protein] synthase II: D781_0869, D781_1818, D781_3609.
Step 2: Acetoacetyl-[acp] => (3R)-3-Hydroxybutanoyl-[acyl-carrier protein]. (3R)-3-Hydroxybutanoyl-[acyl-carrier protein] + NADP+ <=> Acetoacetyl-[acp] + NADPH + H+ (R04533, EC 1.1.1.100). Catalysed by 3-oxoacyl-[acyl-carrier protein] reductase: D781_0567, D781_0868, D781_1374, D781_1816, D781_2161, D781_2221, D781_2325, D781_3606, D781_3800, D781_3871, D781_3899.
Step 3: (3R)-3-Hydroxybutanoyl-[acyl-carrier protein] => But-2-enoyl-[acyl-carrier protein]. (3R)-3-Hydroxybutanoyl-[acyl-carrier protein] <=> But-2-enoyl-[acyl-carrier protein] + H2O (R04428, EC 4.2.1.59). Catalysed by 3-hydroxyacyl-[acyl-carrier protein] dehydratase / trans-2-decenoyl-[acyl-carrier protein] isomerase: D781_1656; 3-hydroxyacyl-[acyl-carrier-protein] dehydratase: D781_2222, D781_3517, D781_3912.
Step 4: But-2-enoyl-[acyl-carrier protein] => Butyryl-[acp]. Butyryl-[acp] + NAD+ <=> But-2-enoyl-[acyl-carrier protein] + NADH + H+ (R04429, EC 1.3.1.9). Catalysed by enoyl-[acyl-carrier protein] reductase / trans-2-enoyl-CoA reductase (NAD+): D781_2172. Alternatively: Butyryl-[acp] + NADP+ <=> But-2-enoyl-[acyl-carrier protein] + NADPH + H+ (R04430, EC 1.3.1.104). Catalysed by enoyl-[acyl-carrier protein] reductase III: D781_2232.
Step 5: Butyryl-[acp] + Malonyl-[acyl-carrier protein] => 3-Oxohexanoyl-[acp]. Butyryl-[acp] + Malonyl-[acyl-carrier protein] <=> 3-Oxohexanoyl-[acp] + CO2 + Acyl-carrier protein (R04952, EC 2.3.1.179, 2.3.1.41). Catalysed by 3-oxoacyl-[acyl-carrier-protein] synthase I: D781_0866, D781_3155; 3-oxoacyl-[acyl-carrier-protein] synthase II: D781_0869, D781_1818, D781_3609.
Step 6: 3-Oxohexanoyl-[acp] => (3R)-3-Hydroxyhexanoyl-[acyl-carrier protein]. (3R)-3-Hydroxyhexanoyl-[acyl-carrier protein] + NADP+ <=> 3-Oxohexanoyl-[acp] + NADPH + H+ (R04953, EC 1.1.1.100). Catalysed by 3-oxoacyl-[acyl-carrier protein] reductase: D781_0567, D781_0868, D781_1374, D781_1816, D781_2161, D781_2221, D781_2325, D781_3606, D781_3800, D781_3871, D781_3899.
Step 7: (3R)-3-Hydroxyhexanoyl-[acyl-carrier protein] => trans-Hex-2-enoyl-[acp]. (3R)-3-Hydroxyhexanoyl-[acyl-carrier protein] <=> trans-Hex-2-enoyl-[acp] + H2O (R04954, EC 4.2.1.59). Catalysed by 3-hydroxyacyl-[acyl-carrier protein] dehydratase / trans-2-decenoyl-[acyl-carrier protein] isomerase: D781_1656; 3-hydroxyacyl-[acyl-carrier-protein] dehydratase: D781_2222, D781_3517, D781_3912.
Step 8: trans-Hex-2-enoyl-[acp] => Hexanoyl-[acp]. Hexanoyl-[acp] + NAD+ <=> trans-Hex-2-enoyl-[acp] + NADH + H+ (R04955, EC 1.3.1.9). Catalysed by enoyl-[acyl-carrier protein] reductase / trans-2-enoyl-CoA reductase (NAD+): D781_2172. Alternatively: Hexanoyl-[acp] + NADP+ <=> trans-Hex-2-enoyl-[acp] + NADPH + H+ (R04956, EC 1.3.1.104). Catalysed by enoyl-[acyl-carrier protein] reductase III: D781_2232.
Step 9: Hexanoyl-[acp] + Malonyl-[acyl-carrier protein] => 3-Oxooctanoyl-[acp]. Hexanoyl-[acp] + Malonyl-[acyl-carrier protein] <=> 3-Oxooctanoyl-[acp] + CO2 + Acyl-carrier protein (R04957, EC 2.3.1.179, 2.3.1.41). Catalysed by 3-oxoacyl-[acyl-carrier-protein] synthase I: D781_0866, D781_3155; 3-oxoacyl-[acyl-carrier-protein] synthase II: D781_0869, D781_1818, D781_3609.
Step 10: 3-Oxooctanoyl-[acp] => (3R)-3-Hydroxyoctanoyl-[acyl-carrier protein]. (3R)-3-Hydroxyoctanoyl-[acyl-carrier protein] + NADP+ <=> 3-Oxooctanoyl-[acp] + NADPH + H+ (R04536, EC 1.1.1.100). Catalysed by 3-oxoacyl-[acyl-carrier protein] reductase: D781_0567, D781_0868, D781_1374, D781_1816, D781_2161, D781_2221, D781_2325, D781_3606, D781_3800, D781_3871, D781_3899.
Step 11: (3R)-3-Hydroxyoctanoyl-[acyl-carrier protein] => trans-Oct-2-enoyl-[acp]. (3R)-3-Hydroxyoctanoyl-[acyl-carrier protein] <=> trans-Oct-2-enoyl-[acp] + H2O (R04537, EC 4.2.1.59). Catalysed by 3-hydroxyacyl-[acyl-carrier protein] dehydratase / trans-2-decenoyl-[acyl-carrier protein] isomerase: D781_1656; 3-hydroxyacyl-[acyl-carrier-protein] dehydratase: D781_2222, D781_3517, D781_3912.
Step 12: trans-Oct-2-enoyl-[acp] => Octanoyl-[acp]. Octanoyl-[acp] + NAD+ <=> trans-Oct-2-enoyl-[acp] + NADH + H+ (R04958, EC 1.3.1.9). Catalysed by enoyl-[acyl-carrier protein] reductase / trans-2-enoyl-CoA reductase (NAD+): D781_2172. Alternatively: Octanoyl-[acp] + NADP+ <=> trans-Oct-2-enoyl-[acp] + NADPH + H+ (R04959, EC 1.3.1.104). Catalysed by enoyl-[acyl-carrier protein] reductase III: D781_2232.
Step 13: Octanoyl-[acp] + Malonyl-[acyl-carrier protein] => 3-Oxodecanoyl-[acp]. Octanoyl-[acp] + Malonyl-[acyl-carrier protein] <=> 3-Oxodecanoyl-[acp] + CO2 + Acyl-carrier protein (R04960, EC 2.3.1.179, 2.3.1.41). Catalysed by 3-oxoacyl-[acyl-carrier-protein] synthase I: D781_0866, D781_3155; 3-oxoacyl-[acyl-carrier-protein] synthase II: D781_0869, D781_1818, D781_3609.
Step 14: 3-Oxodecanoyl-[acp] => (3R)-3-Hydroxydecanoyl-[acyl-carrier protein]. (3R)-3-Hydroxydecanoyl-[acyl-carrier protein] + NADP+ <=> 3-Oxodecanoyl-[acp] + NADPH (R04534, EC 1.1.1.100). Catalysed by 3-oxoacyl-[acyl-carrier protein] reductase: D781_0567, D781_0868, D781_1374, D781_1816, D781_2161, D781_2221, D781_2325, D781_3606, D781_3800, D781_3871, D781_3899.
Step 15: (3R)-3-Hydroxydecanoyl-[acyl-carrier protein] => trans-Dec-2-enoyl-[acp]. (3R)-3-Hydroxydecanoyl-[acyl-carrier protein] <=> trans-Dec-2-enoyl-[acp] + H2O (R04535, EC 4.2.1.59). Catalysed by 3-hydroxyacyl-[acyl-carrier protein] dehydratase / trans-2-decenoyl-[acyl-carrier protein] isomerase: D781_1656; 3-hydroxyacyl-[acyl-carrier-protein] dehydratase: D781_2222, D781_3517, D781_3912.
Step 16: trans-Dec-2-enoyl-[acp] => Decanoyl-[acp]. Decanoyl-[acp] + NAD+ <=> trans-Dec-2-enoyl-[acp] + NADH + H+ (R04961, EC 1.3.1.9). Catalysed by enoyl-[acyl-carrier protein] reductase / trans-2-enoyl-CoA reductase (NAD+): D781_2172. Alternatively: Decanoyl-[acp] + NADP+ <=> trans-Dec-2-enoyl-[acp] + NADPH + H+ (R04962, EC 1.3.1.104). Catalysed by enoyl-[acyl-carrier protein] reductase III: D781_2232.
Step 17: Decanoyl-[acp] + Malonyl-[acyl-carrier protein] => 3-Oxododecanoyl-[acp]. Decanoyl-[acp] + Malonyl-[acyl-carrier protein] <=> 3-Oxododecanoyl-[acp] + CO2 + Acyl-carrier protein (R04963, EC 2.3.1.179, 2.3.1.41). Catalysed by 3-oxoacyl-[acyl-carrier-protein] synthase I: D781_0866, D781_3155; 3-oxoacyl-[acyl-carrier-protein] synthase II: D781_0869, D781_1818, D781_3609.
Step 18: 3-Oxododecanoyl-[acp] => (3R)-3-Hydroxydodecanoyl-[acyl-carrier protein]. (3R)-3-Hydroxydodecanoyl-[acyl-carrier protein] + NADP+ <=> 3-Oxododecanoyl-[acp] + NADPH + H+ (R04964, EC 1.1.1.100). Catalysed by 3-oxoacyl-[acyl-carrier protein] reductase: D781_0567, D781_0868, D781_1374, D781_1816, D781_2161, D781_2221, D781_2325, D781_3606, D781_3800, D781_3871, D781_3899.
Step 19: (3R)-3-Hydroxydodecanoyl-[acyl-carrier protein] => trans-Dodec-2-enoyl-[acp]. (3R)-3-Hydroxydodecanoyl-[acyl-carrier protein] <=> trans-Dodec-2-enoyl-[acp] + H2O (R04965, EC 4.2.1.59). Catalysed by 3-hydroxyacyl-[acyl-carrier protein] dehydratase / trans-2-decenoyl-[acyl-carrier protein] isomerase: D781_1656; 3-hydroxyacyl-[acyl-carrier-protein] dehydratase: D781_2222, D781_3517, D781_3912.
Step 20: trans-Dodec-2-enoyl-[acp] => Dodecanoyl-[acyl-carrier protein]. Dodecanoyl-[acyl-carrier protein] + NAD+ <=> trans-Dodec-2-enoyl-[acp] + NADH + H+ (R04724, EC 1.3.1.9). Catalysed by enoyl-[acyl-carrier protein] reductase / trans-2-enoyl-CoA reductase (NAD+): D781_2172. Alternatively: Dodecanoyl-[acyl-carrier protein] + NADP+ <=> trans-Dodec-2-enoyl-[acp] + NADPH + H+ (R04725, EC 1.3.1.104). Catalysed by enoyl-[acyl-carrier protein] reductase III: D781_2232.
Step 21: Dodecanoyl-[acyl-carrier protein] + Malonyl-[acyl-carrier protein] => 3-Oxotetradecanoyl-[acp]. Dodecanoyl-[acyl-carrier protein] + Malonyl-[acyl-carrier protein] <=> 3-Oxotetradecanoyl-[acp] + CO2 + Acyl-carrier protein (R04726, EC 2.3.1.179, 2.3.1.41). Catalysed by 3-oxoacyl-[acyl-carrier-protein] synthase I: D781_0866, D781_3155; 3-oxoacyl-[acyl-carrier-protein] synthase II: D781_0869, D781_1818, D781_3609.
Step 22: 3-Oxotetradecanoyl-[acp] => (3R)-3-Hydroxytetradecanoyl-[acyl-carrier protein]. (3R)-3-Hydroxytetradecanoyl-[acyl-carrier protein] + NADP+ <=> 3-Oxotetradecanoyl-[acp] + NADPH + H+ (R04566, EC 1.1.1.100). Catalysed by 3-oxoacyl-[acyl-carrier protein] reductase: D781_0567, D781_0868, D781_1374, D781_1816, D781_2161, D781_2221, D781_2325, D781_3606, D781_3800, D781_3871, D781_3899.
Step 23: (3R)-3-Hydroxytetradecanoyl-[acyl-carrier protein] => trans-Tetradec-2-enoyl-[acp]. (3R)-3-Hydroxytetradecanoyl-[acyl-carrier protein] <=> trans-Tetradec-2-enoyl-[acp] + H2O (R04568, EC 4.2.1.59). Catalysed by 3-hydroxyacyl-[acyl-carrier protein] dehydratase / trans-2-decenoyl-[acyl-carrier protein] isomerase: D781_1656; 3-hydroxyacyl-[acyl-carrier-protein] dehydratase: D781_2222, D781_3517, D781_3912.
Step 24: trans-Tetradec-2-enoyl-[acp] => Tetradecanoyl-[acp]. Tetradecanoyl-[acp] + NAD+ <=> trans-Tetradec-2-enoyl-[acp] + NADH + H+ (R04966, EC 1.3.1.9). Catalysed by enoyl-[acyl-carrier protein] reductase / trans-2-enoyl-CoA reductase (NAD+): D781_2172. Alternatively: Tetradecanoyl-[acp] + NADP+ <=> trans-Tetradec-2-enoyl-[acp] + NADPH + H+ (R04967, EC 1.3.1.104). Catalysed by enoyl-[acyl-carrier protein] reductase III: D781_2232.
Step 25: Tetradecanoyl-[acp] + Malonyl-[acyl-carrier protein] => 3-Oxohexadecanoyl-[acp]. Tetradecanoyl-[acp] + Malonyl-[acyl-carrier protein] <=> 3-Oxohexadecanoyl-[acp] + CO2 + Acyl-carrier protein (R04968, EC 2.3.1.179, 2.3.1.41). Catalysed by 3-oxoacyl-[acyl-carrier-protein] synthase I: D781_0866, D781_3155; 3-oxoacyl-[acyl-carrier-protein] synthase II: D781_0869, D781_1818, D781_3609.
Step 26: 3-Oxohexadecanoyl-[acp] => (3R)-3-Hydroxypalmitoyl-[acyl-carrier protein]. (3R)-3-Hydroxypalmitoyl-[acyl-carrier protein] + NADP+ <=> 3-Oxohexadecanoyl-[acp] + NADPH + H+ (R04543, EC 1.1.1.100). Catalysed by 3-oxoacyl-[acyl-carrier protein] reductase: D781_0567, D781_0868, D781_1374, D781_1816, D781_2161, D781_2221, D781_2325, D781_3606, D781_3800, D781_3871, D781_3899.
Step 27: (3R)-3-Hydroxypalmitoyl-[acyl-carrier protein] => trans-Hexadec-2-enoyl-[acp]. (3R)-3-Hydroxypalmitoyl-[acyl-carrier protein] <=> trans-Hexadec-2-enoyl-[acp] + H2O (R04544, EC 4.2.1.59). Catalysed by 3-hydroxyacyl-[acyl-carrier protein] dehydratase / trans-2-decenoyl-[acyl-carrier protein] isomerase: D781_1656; 3-hydroxyacyl-[acyl-carrier-protein] dehydratase: D781_2222, D781_3517, D781_3912.
Step 28: trans-Hexadec-2-enoyl-[acp] => Hexadecanoyl-[acp]. Hexadecanoyl-[acp] + NAD+ <=> trans-Hexadec-2-enoyl-[acp] + NADH + H+ (R04969, EC 1.3.1.9). Catalysed by enoyl-[acyl-carrier protein] reductase / trans-2-enoyl-CoA reductase (NAD+): D781_2172. Alternatively: Hexadecanoyl-[acp] + NADP+ <=> trans-Hexadec-2-enoyl-[acp] + NADPH + H+ (R04970, EC 1.3.1.104). Catalysed by enoyl-[acyl-carrier protein] reductase III: D781_2232.

beta-Oxidation (module M00087, complete in this genome):
Step 1: Palmitoyl-CoA => trans-Hexadec-2-enoyl-CoA. Palmitoyl-CoA + FAD <=> trans-Hexadec-2-enoyl-CoA + FADH2 (R01279, EC 1.3.99.-). Catalysed by acyl-CoA dehydrogenase: D781_0897.
Step 2: trans-Hexadec-2-enoyl-CoA <=> (S)-3-Hydroxyhexadecanoyl-CoA. (S)-3-Hydroxyhexadecanoyl-CoA <=> trans-Hexadec-2-enoyl-CoA + H2O (R04738, EC 4.2.1.17). Catalysed by enoyl-CoA hydratase: D781_2885; 3-hydroxyacyl-CoA dehydrogenase / enoyl-CoA hydratase / 3-hydroxybutyryl-CoA epimerase: D781_3165; 3-hydroxyacyl-CoA dehydrogenase / enoyl-CoA hydratase / 3-hydroxybutyryl-CoA epimerase / enoyl-CoA isomerase: D781_0228.
Step 3: (S)-3-Hydroxyhexadecanoyl-CoA <=> 3-Oxopalmitoyl-CoA. (S)-3-Hydroxyhexadecanoyl-CoA + NAD+ <=> 3-Oxopalmitoyl-CoA + NADH + H+ (R04737, EC 1.1.1.35). Catalysed by 3-hydroxyacyl-CoA dehydrogenase / enoyl-CoA hydratase / 3-hydroxybutyryl-CoA epimerase: D781_3165; 3-hydroxyacyl-CoA dehydrogenase / enoyl-CoA hydratase / 3-hydroxybutyryl-CoA epimerase / enoyl-CoA isomerase: D781_0228.
Step 4: 3-Oxopalmitoyl-CoA <=> Tetradecanoyl-CoA + Acetyl-CoA. Tetradecanoyl-CoA + Acetyl-CoA <=> CoA + 3-Oxopalmitoyl-CoA (R03991, EC 2.3.1.16). Catalysed by acetyl-CoA acyltransferase: D781_0227, D781_3166.
Step 5: Tetradecanoyl-CoA => trans-Tetradec-2-enoyl-CoA. Tetradecanoyl-CoA + FAD <=> trans-Tetradec-2-enoyl-CoA + FADH2 (R03990, EC 1.3.99.-). Catalysed by acyl-CoA dehydrogenase: D781_0897.
Step 6: trans-Tetradec-2-enoyl-CoA <=> (S)-3-Hydroxytetradecanoyl-CoA. (S)-3-Hydroxytetradecanoyl-CoA <=> trans-Tetradec-2-enoyl-CoA + H2O (R04740, EC 4.2.1.17). Catalysed by enoyl-CoA hydratase: D781_2885; 3-hydroxyacyl-CoA dehydrogenase / enoyl-CoA hydratase / 3-hydroxybutyryl-CoA epimerase: D781_3165; 3-hydroxyacyl-CoA dehydrogenase / enoyl-CoA hydratase / 3-hydroxybutyryl-CoA epimerase / enoyl-CoA isomerase: D781_0228.
Step 7: (S)-3-Hydroxytetradecanoyl-CoA <=> 3-Oxotetradecanoyl-CoA. (S)-3-Hydroxytetradecanoyl-CoA + NAD+ <=> 3-Oxotetradecanoyl-CoA + NADH (R04739, EC 1.1.1.35). Catalysed by 3-hydroxyacyl-CoA dehydrogenase / enoyl-CoA hydratase / 3-hydroxybutyryl-CoA epimerase: D781_3165; 3-hydroxyacyl-CoA dehydrogenase / enoyl-CoA hydratase / 3-hydroxybutyryl-CoA epimerase / enoyl-CoA isomerase: D781_0228.
Step 8: 3-Oxotetradecanoyl-CoA <=> Lauroyl-CoA + Acetyl-CoA. Lauroyl-CoA + Acetyl-CoA <=> CoA + 3-Oxotetradecanoyl-CoA (R03858, EC 2.3.1.16). Catalysed by acetyl-CoA acyltransferase: D781_0227, D781_3166.
Step 9: Lauroyl-CoA => 2-trans-Dodecenoyl-CoA. Lauroyl-CoA + FAD <=> 2-trans-Dodecenoyl-CoA + FADH2 (R03857, EC 1.3.99.-). Catalysed by acyl-CoA dehydrogenase: D781_0897.
Step 10: 2-trans-Dodecenoyl-CoA <=> (S)-3-Hydroxydodecanoyl-CoA. (S)-3-Hydroxydodecanoyl-CoA <=> 2-trans-Dodecenoyl-CoA + H2O (R04170, EC 4.2.1.17). Catalysed by enoyl-CoA hydratase: D781_2885; 3-hydroxyacyl-CoA dehydrogenase / enoyl-CoA hydratase / 3-hydroxybutyryl-CoA epimerase: D781_3165; 3-hydroxyacyl-CoA dehydrogenase / enoyl-CoA hydratase / 3-hydroxybutyryl-CoA epimerase / enoyl-CoA isomerase: D781_0228.
Step 11: (S)-3-Hydroxydodecanoyl-CoA <=> 3-Oxododecanoyl-CoA. (S)-3-Hydroxydodecanoyl-CoA + NAD+ <=> 3-Oxododecanoyl-CoA + NADH + H+ (R04741, EC 1.1.1.35). Catalysed by 3-hydroxyacyl-CoA dehydrogenase / enoyl-CoA hydratase / 3-hydroxybutyryl-CoA epimerase: D781_3165; 3-hydroxyacyl-CoA dehydrogenase / enoyl-CoA hydratase / 3-hydroxybutyryl-CoA epimerase / enoyl-CoA isomerase: D781_0228.
Step 12: 3-Oxododecanoyl-CoA <=> Decanoyl-CoA + Acetyl-CoA. Decanoyl-CoA + Acetyl-CoA <=> CoA + 3-Oxododecanoyl-CoA (R04742, EC 2.3.1.16). Catalysed by acetyl-CoA acyltransferase: D781_0227, D781_3166.
Step 13: Decanoyl-CoA => trans-Dec-2-enoyl-CoA. Decanoyl-CoA + FAD <=> trans-Dec-2-enoyl-CoA + FADH2 (R04754, EC 1.3.99.-). Catalysed by acyl-CoA dehydrogenase: D781_0897.
Step 14: trans-Dec-2-enoyl-CoA <=> (S)-Hydroxydecanoyl-CoA. (S)-Hydroxydecanoyl-CoA <=> trans-Dec-2-enoyl-CoA + H2O (R04744, EC 4.2.1.17). Catalysed by enoyl-CoA hydratase: D781_2885; 3-hydroxyacyl-CoA dehydrogenase / enoyl-CoA hydratase / 3-hydroxybutyryl-CoA epimerase: D781_3165; 3-hydroxyacyl-CoA dehydrogenase / enoyl-CoA hydratase / 3-hydroxybutyryl-CoA epimerase / enoyl-CoA isomerase: D781_0228.
Step 15: (S)-Hydroxydecanoyl-CoA <=> 3-Oxodecanoyl-CoA. Reaction R04743. No gene is listed for this step.
Step 16: 3-Oxodecanoyl-CoA <=> Octanoyl-CoA + Acetyl-CoA. Octanoyl-CoA + Acetyl-CoA <=> CoA + 3-Oxodecanoyl-CoA (R03778, EC 2.3.1.16). Catalysed by acetyl-CoA acyltransferase: D781_0227, D781_3166.
Step 17: Octanoyl-CoA => trans-Oct-2-enoyl-CoA. Octanoyl-CoA + FAD <=> trans-Oct-2-enoyl-CoA + FADH2 (R03777, EC 1.3.99.-). Catalysed by acyl-CoA dehydrogenase: D781_0897.
Step 18: trans-Oct-2-enoyl-CoA <=> (S)-3-Hydroxyoctanoyl-CoA. (S)-3-Hydroxyoctanoyl-CoA <=> trans-Oct-2-enoyl-CoA + H2O (R04746, EC 4.2.1.17). Catalysed by enoyl-CoA hydratase: D781_2885; 3-hydroxyacyl-CoA dehydrogenase / enoyl-CoA hydratase / 3-hydroxybutyryl-CoA epimerase: D781_3165; 3-hydroxyacyl-CoA dehydrogenase / enoyl-CoA hydratase / 3-hydroxybutyryl-CoA epimerase / enoyl-CoA isomerase: D781_0228.
Step 19: (S)-3-Hydroxyoctanoyl-CoA <=> 3-Oxooctanoyl-CoA. (S)-3-Hydroxyoctanoyl-CoA + NAD+ <=> 3-Oxooctanoyl-CoA + NADH + H+ (R04745, EC 1.1.1.35). Catalysed by 3-hydroxyacyl-CoA dehydrogenase / enoyl-CoA hydratase / 3-hydroxybutyryl-CoA epimerase: D781_3165; 3-hydroxyacyl-CoA dehydrogenase / enoyl-CoA hydratase / 3-hydroxybutyryl-CoA epimerase / enoyl-CoA isomerase: D781_0228.
Step 20: 3-Oxooctanoyl-CoA <=> Hexanoyl-CoA + Acetyl-CoA. Hexanoyl-CoA + Acetyl-CoA <=> CoA + 3-Oxooctanoyl-CoA (R04747, EC 2.3.1.16). Catalysed by acetyl-CoA acyltransferase: D781_0227, D781_3166.
Step 21: Hexanoyl-CoA => trans-Hex-2-enoyl-CoA. Hexanoyl-CoA + FAD <=> trans-Hex-2-enoyl-CoA + FADH2 (R04751, EC 1.3.99.-). Catalysed by acyl-CoA dehydrogenase: D781_0897.
Step 22: trans-Hex-2-enoyl-CoA <=> (S)-Hydroxyhexanoyl-CoA. (S)-Hydroxyhexanoyl-CoA <=> trans-Hex-2-enoyl-CoA + H2O (R04749, EC 4.2.1.17). Catalysed by enoyl-CoA hydratase: D781_2885; 3-hydroxyacyl-CoA dehydrogenase / enoyl-CoA hydratase / 3-hydroxybutyryl-CoA epimerase: D781_3165; 3-hydroxyacyl-CoA dehydrogenase / enoyl-CoA hydratase / 3-hydroxybutyryl-CoA epimerase / enoyl-CoA isomerase: D781_0228.
Step 23: (S)-Hydroxyhexanoyl-CoA <=> 3-Oxohexanoyl-CoA. (S)-Hydroxyhexanoyl-CoA + NAD+ <=> 3-Oxohexanoyl-CoA + NADH + H+ (R04748, EC 1.1.1.35). Catalysed by 3-hydroxyacyl-CoA dehydrogenase / enoyl-CoA hydratase / 3-hydroxybutyryl-CoA epimerase: D781_3165; 3-hydroxyacyl-CoA dehydrogenase / enoyl-CoA hydratase / 3-hydroxybutyryl-CoA epimerase / enoyl-CoA isomerase: D781_0228.
Step 24: 3-Oxohexanoyl-CoA <=> Butanoyl-CoA + Acetyl-CoA. Acetyl-CoA + Butanoyl-CoA <=> CoA + 3-Oxohexanoyl-CoA (R01177, EC 2.3.1.16). Catalysed by acetyl-CoA acyltransferase: D781_0227, D781_3166.
Step 25: Butanoyl-CoA <=> Crotonoyl-CoA. Butanoyl-CoA + FAD <=> FADH2 + Crotonoyl-CoA (R01175, EC 1.3.99.-). Catalysed by acyl-CoA dehydrogenase: D781_0897.
Step 26: Crotonoyl-CoA <=> (S)-3-Hydroxybutanoyl-CoA. (S)-3-Hydroxybutanoyl-CoA <=> Crotonoyl-CoA + H2O (R03026, EC 4.2.1.17). Catalysed by enoyl-CoA hydratase: D781_2885; 3-hydroxyacyl-CoA dehydrogenase / enoyl-CoA hydratase / 3-hydroxybutyryl-CoA epimerase: D781_3165; 3-hydroxyacyl-CoA dehydrogenase / enoyl-CoA hydratase / 3-hydroxybutyryl-CoA epimerase / enoyl-CoA isomerase: D781_0228.
Step 27: (S)-3-Hydroxybutanoyl-CoA <=> Acetoacetyl-CoA. (S)-3-Hydroxybutanoyl-CoA + NAD+ <=> Acetoacetyl-CoA + NADH + H+ (R01975, EC 1.1.1.35). Catalysed by 3-hydroxyacyl-CoA dehydrogenase / enoyl-CoA hydratase / 3-hydroxybutyryl-CoA epimerase: D781_3165; 3-hydroxyacyl-CoA dehydrogenase / enoyl-CoA hydratase / 3-hydroxybutyryl-CoA epimerase / enoyl-CoA isomerase: D781_0228.
Step 28: Acetoacetyl-CoA <=> Acetyl-CoA. 2 Acetyl-CoA <=> CoA + Acetoacetyl-CoA (R00238, EC 2.3.1.16). Catalysed by acetyl-CoA acyltransferase: D781_0227, D781_3166.

Fatty acid biosynthesis, initiation (module M00082, complete in this genome):
Step 1: Acetyl-CoA => Malonyl-CoA. ATP + Acetyl-CoA + HCO3- <=> ADP + Orthophosphate + Malonyl-CoA (R00742, EC 6.4.1.2). Catalysed by acetyl-CoA carboxylase, biotin carboxylase subunit: D781_4150; acetyl-CoA carboxylase carboxyl transferase subunit alpha: D781_3512; acetyl-CoA carboxylase carboxyl transferase subunit beta: D781_3129; acetyl-CoA carboxylase biotin carboxyl carrier protein: D781_4149.
Step 2: Malonyl-CoA => Malonyl-[acyl-carrier protein]. Malonyl-CoA + Acyl-carrier protein <=> CoA + Malonyl-[acyl-carrier protein] (R01626, EC 2.3.1.39). Catalysed by [acyl-carrier-protein] S-malonyltransferase: D781_1815, D781_2235.
Step 3: From the substrate of step 1: Acetyl-CoA => Acetyl-[acyl-carrier protein]. Reaction R01624. No gene is listed for this step.
Step 4: Acetyl-[acyl-carrier protein] + Malonyl-[acyl-carrier protein] => Acetoacetyl-[acp]. Reaction R04355 (D781_0866, D781_3155, D781_0869, D781_1818, D781_3609), as in step 1 of module M00083.
* Alternative to steps 3-4: Acetyl-CoA + Malonyl-[acyl-carrier protein] => Acetoacetyl-[acp]. Acetyl-CoA + Malonyl-[acyl-carrier protein] <=> Acetoacetyl-[acp] + CoA + CO2 (R10707, EC 2.3.1.180). Catalysed by 3-oxoacyl-[acyl-carrier-protein] synthase III: D781_1814.

Further reactions:
* Hexadecanoic acid => Palmitoyl-CoA. ATP + Hexadecanoic acid + CoA <=> AMP + Palmitoyl-CoA + Diphosphate (R01280, EC 6.2.1.3). Catalysed by long-chain-fatty-acid---CoA ligase: D781_0702, D781_2503.
* Hexadecanoyl-[acp] => 3-Oxostearoyl-[acp]. Hexadecanoyl-[acp] + Malonyl-[acyl-carrier protein] <=> 3-Oxostearoyl-[acp] + Acyl-carrier protein + CO2 (R07762, EC 2.3.1.179, 2.3.1.41). Catalysed by 3-oxoacyl-[acyl-carrier-protein] synthase I: D781_0866, D781_3155; 3-oxoacyl-[acyl-carrier-protein] synthase II: D781_0869, D781_1818, D781_3609.
* 3-Oxostearoyl-[acp] => (3R)-3-Hydroxyoctadecanoyl-[acyl-carrier protein]. 3-Oxostearoyl-[acp] + NADPH + H+ <=> (3R)-3-Hydroxyoctadecanoyl-[acyl-carrier protein] + NADP+ (R07763, EC 1.1.1.100). Catalysed by 3-oxoacyl-[acyl-carrier protein] reductase: D781_0567, D781_0868, D781_1374, D781_1816, D781_2161, D781_2221, D781_2325, D781_3606, D781_3800, D781_3871, D781_3899.
* (3R)-3-Hydroxyoctadecanoyl-[acyl-carrier protein] => (2E)-Octadecenoyl-[acp]. (3R)-3-Hydroxyoctadecanoyl-[acyl-carrier protein] <=> (2E)-Octadecenoyl-[acp] + H2O (R07764, EC 2.3.1.-, 4.2.1.-). Catalysed by 3-hydroxyacyl-[acyl-carrier-protein] dehydratase: D781_2222, D781_3517, D781_3912.

Modules complete in this genome:
* beta-Oxidation, acyl-CoA synthesis (M00086)
* Fatty acid biosynthesis, initiation (M00082)
* Fatty acid biosynthesis, elongation (M00083)
* beta-Oxidation (M00087)

Related pathways:
* Citrate cycle (TCA cycle)
